Pathway: Metabolic pathways - Staphylococcus carnosus subsp. carnosus (part 6 of 6)
KEGG pathway sca01100
Organism: Staphylococcus carnosus subsp. carnosus (Prokaryotes > Bacteria > Bacilli > Staphylococcus)
Derived from the reference map by orthology, which does not show that the pathway is active here.

## Further reactions
* Propanoate <=> Propanoyl-CoA. ATP + Propanoate + CoA <=> AMP + Diphosphate + Propanoyl-CoA (R00925, EC 6.2.1.1). Catalysed by acetyl-CoA synthetase: acsA.
* Propanoate <=> Propanoyl-CoA. Acetyl-CoA + Propanoate <=> Acetate + Propanoyl-CoA (R00928, EC 2.8.3.1). Catalysed by propionate CoA-transferase: fadX.
* Propanoate <=> Propanoyl phosphate. ATP + Propanoate <=> ADP + Propanoyl phosphate (R01353, EC 2.7.2.1). Catalysed by acetate kinase: ackA.
* D-Tagatose 6-phosphate <=> D-Tagatose 1,6-bisphosphate. D-Tagatose 6-phosphate + ATP <=> D-Tagatose 1,6-bisphosphate + ADP (R03236, EC 2.7.1.11, 2.7.1.144). Catalysed by 6-phosphofructokinase 1: pfk; tagatose 6-phosphate kinase: lacC (SCA_0673).
* D-Tagatose 1,6-bisphosphate <=> D-Glyceraldehyde 3-phosphate. D-Tagatose 1,6-bisphosphate <=> Glycerone phosphate + D-Glyceraldehyde 3-phosphate (R01069, EC 4.1.2.40). Catalysed by tagatose 1,6-diphosphate aldolase: lacD (SCA_0672).
* D-Tagatose 6-phosphate <=> D-Tagatose 1,6-bisphosphate. CTP + D-Tagatose 6-phosphate <=> CDP + D-Tagatose 1,6-bisphosphate (R03237, EC 2.7.1.11). Catalysed by 6-phosphofructokinase 1: pfk.
* D-Tagatose 6-phosphate <=> D-Tagatose 1,6-bisphosphate. UTP + D-Tagatose 6-phosphate <=> UDP + D-Tagatose 1,6-bisphosphate (R03238, EC 2.7.1.11). Catalysed by 6-phosphofructokinase 1: pfk.
* D-Tagatose 6-phosphate <=> D-Tagatose 1,6-bisphosphate. ITP + D-Tagatose 6-phosphate <=> IDP + D-Tagatose 1,6-bisphosphate (R03239, EC 2.7.1.11). Catalysed by 6-phosphofructokinase 1: pfk.
* myo-Inositol 4-phosphate <=> myo-Inositol. myo-Inositol 4-phosphate + H2O <=> myo-Inositol + Orthophosphate (R01186, EC 3.1.3.25). Catalysed by myo-inositol-1(or 4)-monophosphatase: SCA_0733, SCA_1806.
* Glycerone <=> Glycerone phosphate. Phosphoenolpyruvate + Glycerone <=> Pyruvate + Glycerone phosphate (R01012, EC 2.7.1.121). Catalysed by phosphoenolpyruvate---glycerone phosphotransferase subunit DhaK: SCA_2113, SCA_2415; phosphoenolpyruvate---glycerone phosphotransferase subunit DhaL: SCA_2112, SCA_2414; phosphoenolpyruvate---glycerone phosphotransferase subunit DhaM: SCA_2111.
* 4-Aminobutyraldehyde <=> 4-Aminobutanoate. 4-Aminobutyraldehyde + NADP+ + H2O <=> 4-Aminobutanoate + NADPH + H+ (R01986, EC 1.2.1.3). Catalysed by aldehyde dehydrogenase (NAD+): SCA_1625, aldA.
* 4-Aminobutyraldehyde <=> 4-Aminobutanoate. 4-Aminobutyraldehyde + NAD+ + H2O <=> 4-Aminobutanoate + NADH + H+ (R02549, EC 1.2.1.3). Catalysed by aldehyde dehydrogenase (NAD+): SCA_1625, aldA.
* 3,4-Dihydroxymandelaldehyde <=> 3,4-Dihydroxyphenylethyleneglycol. 3,4-Dihydroxyphenylethyleneglycol + NAD+ <=> 3,4-Dihydroxymandelaldehyde + NADH + H+ (R04880, EC 1.1.1.1). Catalysed by alcohol dehydrogenase: SCA_2269.
* L-Glutamate 5-semialdehyde <=> L-Glutamate. L-Glutamate 5-semialdehyde + NAD+ + H2O <=> L-Glutamate + NADH + H+ (R00245, EC 1.2.1.88). Catalysed by 1-pyrroline-5-carboxylate dehydrogenase: rocA.
* 3'-Phosphoadenylyl sulfate <=> Adenylyl sulfate. 3'-Phosphoadenylyl sulfate + H2O <=> Adenylyl sulfate + Orthophosphate (R00508, EC 3.1.3.7). Catalysed by bifunctional oligoribonuclease and PAP phosphatase NrnA: SCA_1309.
* Lactose <=> alpha-D-Glucose + D-Galactose. Lactose + H2O <=> alpha-D-Glucose + D-Galactose (R01678, EC 3.2.1.23). Catalysed by beta-galactosidase: lacH (SCA_1965).
* Lactose <=> Lactose 6'-phosphate. Protein N(pi)-phospho-L-histidine + Lactose <=> Protein histidine + Lactose 6'-phosphate (R04393, EC 2.7.1.207). Catalysed by lactose PTS system EIIA component: lacF (SCA_0667); lactose PTS system EIICB component: lacE (SCA_0668).
* Lactose 6'-phosphate <=> D-Galactose 6-phosphate. Lactose 6'-phosphate + H2O <=> beta-D-Glucose + D-Galactose 6-phosphate (R03256, EC 3.2.1.85). Catalysed by 6-phospho-beta-galactosidase: lacG (SCA_0669).
* D-Galactose 6-phosphate <=> D-Tagatose 6-phosphate (R03240, EC 5.3.1.26). Catalysed by galactose-6-phosphate isomerase: lacB (SCA_0674), lacA (SCA_0675).
* Raffinose <=> Melibiose. Raffinose + H2O <=> Melibiose + D-Fructose (R02410, EC 3.2.1.26). Catalysed by beta-fructofuranosidase: scrB.
* Stachyose <=> D-Gal alpha 1->6D-Gal alpha 1->6D-Glucose. Stachyose + H2O <=> D-Gal alpha 1->6D-Gal alpha 1->6D-Glucose + D-Fructose (R03635, EC 3.2.1.26). Catalysed by beta-fructofuranosidase: scrB.
* sn-Glycerol 3-phosphate <=> Glycerone phosphate. sn-Glycerol 3-phosphate + NAD+ <=> Glycerone phosphate + NADH + H+ (R00842, EC 1.1.1.94). Catalysed by glycerol-3-phosphate dehydrogenase (NAD(P)+): gpsA (SCA_1106).
* sn-Glycerol 3-phosphate <=> Glycerone phosphate. sn-Glycerol 3-phosphate + NADP+ <=> Glycerone phosphate + NADPH + H+ (R00844, EC 1.1.1.94). Catalysed by glycerol-3-phosphate dehydrogenase (NAD(P)+): gpsA.
* sn-Glycerol 3-phosphate <=> Glycerol. ATP + Glycerol <=> ADP + sn-Glycerol 3-phosphate (R00847, EC 2.7.1.30). Catalysed by glycerol kinase: glpK (SCA_0949).
* sn-Glycerol 3-phosphate <=> Glycerone phosphate. sn-Glycerol 3-phosphate + FAD <=> Glycerone phosphate + FADH2 (R00848, EC 1.1.5.3). Catalysed by glycerol-3-phosphate dehydrogenase: glpD (SCA_0950).
* sn-Glycerol 3-phosphate <=> 1-Acyl-sn-glycerol 3-phosphate. Acyl phosphate + sn-Glycerol 3-phosphate <=> 1-Acyl-sn-glycerol 3-phosphate + Orthophosphate (R12241, EC 2.3.1.275). Catalysed by acyl phosphate:glycerol-3-phosphate acyltransferase: SCA_0994.
* 1,2-Diacyl-sn-glycerol <=> Phosphatidate. ATP + 1,2-Diacyl-sn-glycerol <=> ADP + Phosphatidate (R02240, EC 2.7.1.107). Catalysed by diacylglycerol kinase (ATP): SCA_1470.
* 1,2-Diacyl-sn-glycerol <=> 3-D-Glucosyl-1,2-diacylglycerol. UDP-glucose + 1,2-Diacyl-sn-glycerol <=> UDP + 3-D-Glucosyl-1,2-diacylglycerol (R02689, EC 2.4.1.315). Catalysed by processive 1,2-diacylglycerol beta-glucosyltransferase: SCA_0619.
* 3-D-Glucosyl-1,2-diacylglycerol <=> Diglucosyldiacylglycerol. 3-D-Glucosyl-1,2-diacylglycerol + UDP-glucose <=> Diglucosyldiacylglycerol + UDP (R04377, EC 2.4.1.315). Catalysed by processive 1,2-diacylglycerol beta-glucosyltransferase: SCA_0619.
* Diglucosyldiacylglycerol <=> Glycerophosphoglycoglycerolipid. Phosphatidylglycerol + Diglucosyldiacylglycerol <=> 1,2-Diacyl-sn-glycerol + Glycerophosphoglycoglycerolipid (R05081, EC 2.7.8.20). Catalysed by lipoteichoic acid synthase: SCA_0366.
* alpha-Kojibiosyldiacylglycerol <=> Glycerophosphoglycoglycerolipid. Phosphatidylglycerol + alpha-Kojibiosyldiacylglycerol <=> 1,2-Diacyl-sn-glycerol + Glycerophosphoglycoglycerolipid (R10849, EC 2.7.8.20). Catalysed by lipoteichoic acid synthase: SCA_0366.
* N-Acetyl-D-glucosamine 6-phosphate <=> D-Glucosamine 6-phosphate. N-Acetyl-D-glucosamine 6-phosphate + H2O <=> D-Glucosamine 6-phosphate + Acetate (R02059, EC 3.5.1.25). Catalysed by N-acetylglucosamine-6-phosphate deacetylase: nagA (SCA_2068).
* N-Acetyl-D-glucosamine 6-phosphate <=> N-Acetyl-D-mannosamine 6-phosphate (R02087, EC 5.1.3.9). Catalysed by N-acylglucosamine-6-phosphate 2-epimerase: SCA_2392.
* N-Acetyl-D-glucosamine 6-phosphate <=> N-Acetylmuramic acid 6-phosphate. (R)-Lactate + N-Acetyl-D-glucosamine 6-phosphate <=> N-Acetylmuramic acid 6-phosphate + H2O (R08555, EC 4.2.1.126). Catalysed by N-acetylmuramic acid 6-phosphate etherase: SCA_2139.
* CDP-diacylglycerol <=> Phosphatidylglycerophosphate. CDP-diacylglycerol + sn-Glycerol 3-phosphate <=> CMP + Phosphatidylglycerophosphate (R01801, EC 2.7.8.5). Catalysed by CDP-diacylglycerol---glycerol-3-phosphate 3-phosphatidyltransferase: pgsA (SCA_0924).
* Phosphatidylglycerophosphate <=> Phosphatidylglycerol. Phosphatidylglycerophosphate + H2O <=> Phosphatidylglycerol + Orthophosphate (R02029, EC 3.1.3.27). Catalysed by phosphatidylglycerophosphatase: SCA_1220.
* Cardiolipin <=> Phosphatidylglycerol. 2 Phosphatidylglycerol <=> Cardiolipin + Glycerol (R07390, EC 2.7.8.-). Catalysed by cardiolipin synthase A/B: SCA_0960, SCA_0961, SCA_1589.
* D-Glucose 6-phosphate <=> D-Glucose. ATP + D-Glucose <=> ADP + D-Glucose 6-phosphate (R00299, EC 2.7.1.2). Catalysed by glucokinase: glcA.
* D-Glucose 6-phosphate <=> D-Fructose 6-phosphate (R00771, EC 5.3.1.9). Catalysed by glucose-6-phosphate isomerase: pgiA.
* D-Ornithine <=> 5-Amino-2-oxopentanoic acid. D-Ornithine + 2-Oxo acid <=> 5-Amino-2-oxopentanoic acid + D-Amino acid (R02459, EC 2.6.1.21). Catalysed by D-alanine transaminase: dat.
* Lactosylceramide <=> Glucosylceramide. Lactosylceramide + H2O <=> Glucosylceramide + D-Galactose (R03355, EC 3.2.1.23). Catalysed by beta-galactosidase: lacH.
* Cys-Gly <=> Glycine + L-Cysteine. Cys-Gly + H2O <=> L-Cysteine + Glycine (R00899, EC 3.4.11.1). Catalysed by leucyl aminopeptidase: SCA_0547.
* R-S-Cysteinylglycine <=> S-Substituted L-cysteine. R-S-Cysteinylglycine + H2O <=> S-Substituted L-cysteine + Glycine (R04951, EC 3.4.11.1). Catalysed by leucyl aminopeptidase: SCA_0547.
* Glutathione disulfide <=> Glutathione. Hydrogen peroxide + 2 Glutathione <=> Glutathione disulfide + 2 H2O (R00274, EC 1.11.1.9). Catalysed by glutathione peroxidase: SCA_0954.
* Nitroalkane <=> Nitrite. Ethylnitronate + Oxygen + Reduced FMN <=> Acetaldehyde + Nitrite + FMN + H2O (R00025, EC 1.13.12.16). Catalysed by nitronate monooxygenase: SCA_0524.
* L-Asparagine <=> L-Aspartate. L-Asparagine + H2O <=> L-Aspartate + Ammonia (R00485, EC 3.5.1.1). Catalysed by L-asparaginase: SCA_1110.
* Formamide <=> Ammonia. Formamide + H2O <=> Formate + Ammonia (R00524, EC 3.5.1.49). Catalysed by formamidase: fmdA (SCA_2142).
* ITP <=> IMP. ITP + H2O <=> IMP + Diphosphate (R00720, EC 3.6.1.66). Catalysed by XTP/dITP diphosphohydrolase: SCA_0771.
* ITP <=> IDP. ATP + IDP <=> ADP + ITP (R00722, EC 2.7.4.6). Catalysed by nucleoside-diphosphate kinase: ndk.
* Ethanol <=> Acetaldehyde. Ethanol + NAD+ <=> Acetaldehyde + NADH + H+ (R00754, EC 1.1.1.1). Catalysed by alcohol dehydrogenase: SCA_2269.
* D-Ribose <=> D-Ribose 5-phosphate. ATP + D-Ribose <=> ADP + D-Ribose 5-phosphate (R01051, EC 2.7.1.15). Catalysed by ribokinase: rbsK (SCA_2419).
* ADP-ribose <=> D-Ribose 5-phosphate. ADP-ribose + H2O <=> AMP + D-Ribose 5-phosphate (R01054, EC 3.6.1.13, 3.6.1.-). Catalysed by ADP-ribose diphosphatase: nudF (SCA_1125).
* Butanoylphosphate <=> Butanoyl-CoA. Butanoyl-CoA + Orthophosphate <=> CoA + Butanoylphosphate (R01174, EC 2.3.1.19). Catalysed by phosphate butyryltransferase: SCA_1142.
* O-Acetyl-L-homoserine <=> L-Homocysteine. O-Acetyl-L-homoserine + Hydrogen sulfide <=> L-Homocysteine + Acetate (R01287, EC 2.5.1.49). Catalysed by O-acetylhomoserine (thiol)-lyase: cysD.
* 2-Oxosuccinamate <=> Oxaloacetate. 2-Oxosuccinamate + H2O <=> Oxaloacetate + Ammonia (R00348, EC 3.5.1.3). Catalysed by omega-amidase: SCA_1544.
* Acyl-[acyl-carrier protein] <=> trans-2,3-Dehydroacyl-[acyl-carrier protein]. Acyl-[acyl-carrier protein] + NADP+ <=> trans-2,3-Dehydroacyl-[acyl-carrier protein] + NADPH + H+ (R01404, EC 1.3.1.10). Catalysed by enoyl-[acyl-carrier protein] reductase I: fabI.
* Deoxycytidine <=> dCMP. ATP + Deoxycytidine <=> ADP + dCMP (R01666, EC 2.7.1.74). Catalysed by deoxyadenosine/deoxycytidine kinase: SCA_0220.
* Butanoylphosphate <=> Butanoic acid. ATP + Butanoic acid <=> ADP + Butanoylphosphate (R01688, EC 2.7.2.7). Catalysed by butyrate kinase: buk (SCA_1141).
* (R)-S-Lactoylglutathione <=> (R)-Lactate. (R)-S-Lactoylglutathione + H2O <=> Glutathione + (R)-Lactate (R01736, EC 3.1.2.6). Catalysed by hydroxyacylglutathione hydrolase: SCA_1167.
* O-Acetyl-L-homoserine <=> L-Homoserine. Acetyl-CoA + L-Homoserine <=> CoA + O-Acetyl-L-homoserine (R01776, EC 2.3.1.31). Catalysed by homoserine O-succinyltransferase/O-acetyltransferase: metA.
* O-Acetyl-L-homoserine <=> L-Homocysteine. O-Acetyl-L-homoserine + Thiosulfate + Thioredoxin + H+ <=> L-Homocysteine + Sulfite + Thioredoxin disulfide + Acetate (R02026). Catalysed by O-acetylhomoserine (thiol)-lyase: cysD.
* Imidazole-4-acetaldehyde <=> Imidazole-4-acetate. Imidazole-4-acetaldehyde + NAD+ + H2O <=> Imidazole-4-acetate + NADH + H+ (R04065, EC 1.2.1.3). Catalysed by aldehyde dehydrogenase (NAD+): SCA_1625, aldA.
* D-Mannitol 1-phosphate <=> D-Fructose 6-phosphate. D-Mannitol 1-phosphate + NAD+ <=> D-Fructose 6-phosphate + NADH + H+ (R00758, EC 1.1.1.17). Catalysed by mannitol-1-phosphate 5-dehydrogenase: mtlD (SCA_1661).
* Nicotinamide-beta-riboside <=> Nicotinamide. Nicotinamide-beta-riboside + Orthophosphate <=> Nicotinamide + alpha-D-Ribose 1-phosphate (R02294, EC 2.4.2.1). Catalysed by purine-nucleoside phosphorylase: deoD.
* Nicotinamide D-ribonucleotide <=> NAD+. ATP + Nicotinamide D-ribonucleotide <=> Diphosphate + NAD+ (R00137, EC 2.7.7.18). Catalysed by nicotinate-nucleotide adenylyltransferase: nad.
* Deoxycytidine <=> Deoxyuridine. Deoxycytidine + H2O <=> Deoxyuridine + Ammonia (R02485, EC 3.5.4.5). Catalysed by cytidine deaminase: cdd.
* Deoxyuridine <=> dUMP. ATP + Deoxyuridine <=> ADP + dUMP (R02099, EC 2.7.1.21). Catalysed by thymidine kinase: tdk.
* Deoxyuridine <=> Uracil. Deoxyuridine + Orthophosphate <=> Uracil + 2-Deoxy-D-ribose 1-phosphate (R02484, EC 2.4.2.2, 2.4.2.1). Catalysed by pyrimidine-nucleoside phosphorylase: pdp; purine-nucleoside phosphorylase: deoD.
* (R)-S-Lactoylglutathione <=> Methylglyoxal. (R)-S-Lactoylglutathione <=> Glutathione + Methylglyoxal (R02530, EC 4.4.1.5). Catalysed by lactoylglutathione lyase: glx (SCA_0775).
* Mannitol <=> D-Mannitol 1-phosphate. Protein N(pi)-phospho-L-histidine + Mannitol <=> Protein histidine + D-Mannitol 1-phosphate (R02704, EC 2.7.1.197). Catalysed by mannitol PTS system EIIA component: mtlF (SCA_1660); mannitol PTS system EIICBA or EIICB component: mtlA (SCA_1658).
* beta-D-Fructose 6-phosphate <=> alpha-D-Glucose 6-phosphate. alpha-D-Glucose 6-phosphate <=> beta-D-Fructose 6-phosphate (R02740, EC 5.3.1.9). Catalysed by glucose-6-phosphate isomerase: pgiA.
* 2-Deoxy-D-ribose 1-phosphate <=> 2-Deoxy-D-ribose 5-phosphate (R02749, EC 5.4.2.7). Catalysed by phosphopentomutase: drm.
* 2-Deoxy-D-ribose 5-phosphate <=> D-Glyceraldehyde 3-phosphate. 2-Deoxy-D-ribose 5-phosphate <=> D-Glyceraldehyde 3-phosphate + Acetaldehyde (R01066, EC 4.1.2.4). Catalysed by deoxyribose-phosphate aldolase: dra (SCA_1640).
* 2-Deoxy-D-ribose 5-phosphate <=> Deoxyribose. 2-Deoxy-D-ribose 5-phosphate + ADP <=> Deoxyribose + ATP (R02750, EC 2.7.1.15). Catalysed by ribokinase: rbsK.
* 3-Oxoacyl-[acyl-carrier protein] <=> (3R)-3-Hydroxyacyl-[acyl-carrier protein]. (3R)-3-Hydroxyacyl-[acyl-carrier protein] + NADP+ <=> 3-Oxoacyl-[acyl-carrier protein] + NADPH + H+ (R02767, EC 1.1.1.100). Catalysed by 3-oxoacyl-[acyl-carrier protein] reductase: fabG, SCA_0921, fabG5, SCA_2287.
* (3R)-3-Hydroxyacyl-[acyl-carrier protein] <=> trans-2,3-Dehydroacyl-[acyl-carrier protein]. (3R)-3-Hydroxyacyl-[acyl-carrier protein] <=> trans-2,3-Dehydroacyl-[acyl-carrier protein] + H2O (R10208, EC 4.2.1.59). Catalysed by 3-hydroxyacyl-[acyl-carrier-protein] dehydratase: fabZ.
* UDP-N-acetylmuramoyl-L-alanine <=> UDP-N-acetylmuramoyl-L-alanyl-D-glutamate. ATP + UDP-N-acetylmuramoyl-L-alanine + D-Glutamate <=> ADP + Orthophosphate + UDP-N-acetylmuramoyl-L-alanyl-D-glutamate (R02783, EC 6.3.2.9). Catalysed by UDP-N-acetylmuramoylalanine--D-glutamate ligase: murD (SCA_0796).
* UDP-N-acetylmuramoyl-L-alanyl-D-glutamate <=> UDP-N-acetylmuramoyl-L-alanyl-gamma-D-glutamyl-L-lysine. ATP + UDP-N-acetylmuramoyl-L-alanyl-D-glutamate + L-Lysine <=> ADP + Orthophosphate + UDP-N-acetylmuramoyl-L-alanyl-gamma-D-glutamyl-L-lysine (R02786, EC 6.3.2.7). Catalysed by UDP-N-acetylmuramoyl-L-alanyl-D-glutamate-L-lysine ligase: murE (SCA_0621).
* UDP-N-acetylmuramoyl-L-alanyl-gamma-D-glutamyl-L-lysine <=> UDPMurNAc(oyl-L-Ala-D-gamma-Glu-L-Lys-D-Ala-D-Ala). ATP + UDP-N-acetylmuramoyl-L-alanyl-gamma-D-glutamyl-L-lysine + D-Alanyl-D-alanine <=> ADP + Orthophosphate + UDPMurNAc(oyl-L-Ala-D-gamma-Glu-L-Lys-D-Ala-D-Ala) (R04573, EC 6.3.2.10). Catalysed by UDP-N-acetylmuramoyl-tripeptide--D-alanyl-D-alanine ligase: murF, SCA_2284.
* UDPMurNAc(oyl-L-Ala-D-gamma-Glu-L-Lys-D-Ala-D-Ala) <=> MurAc(oyl-L-Ala-D-gamma-Glu-L-Lys-D-Ala-D-Ala)-diphospho-undecaprenol. UDPMurNAc(oyl-L-Ala-D-gamma-Glu-L-Lys-D-Ala-D-Ala) + di-trans,poly-cis-Undecaprenyl phosphate <=> UMP + MurAc(oyl-L-Ala-D-gamma-Glu-L-Lys-D-Ala-D-Ala)-diphospho-undecaprenol (R05629, EC 2.7.8.13). Catalysed by phospho-N-acetylmuramoyl-pentapeptide-transferase: mraY.
* MurAc(oyl-L-Ala-D-gamma-Glu-L-Lys-D-Ala-D-Ala)-diphospho-undecaprenol <=> Undecaprenyl-diphospho-N-acetylmuramoyl-(N-acetylglucosamine)-L-alanyl-gamma-D-glutamyl-L-lysyl-D-alanyl-D-alanine. MurAc(oyl-L-Ala-D-gamma-Glu-L-Lys-D-Ala-D-Ala)-diphospho-undecaprenol + UDP-N-acetyl-alpha-D-glucosamine <=> Undecaprenyl-diphospho-N-acetylmuramoyl-(N-acetylglucosamine)-L-alanyl-gamma-D-glutamyl-L-lysyl-D-alanyl-D-alanine + UDP (R05662, EC 2.4.1.227). Catalysed by UDP-N-acetylglucosamine--N-acetylmuramyl-(pentapeptide) pyrophosphoryl-undecaprenol N-acetylglucosamine transferase: murG.
* Undecaprenyl-diphospho-N-acetylmuramoyl-(N-acetylglucosamine)-L-alanyl-gamma-D-glutamyl-L-lysyl-D-alanyl-D-alanine <=> Undecaprenyl-diphospho-N-acetylmuramoyl-(N-acetylglucosamine)-L-alanyl-D-isoglutaminyl-L-lysyl-D-alanyl-D-alanine. ATP + Undecaprenyl-diphospho-N-acetylmuramoyl-(N-acetylglucosamine)-L-alanyl-gamma-D-glutamyl-L-lysyl-D-alanyl-D-alanine + Ammonia <=> ADP + Orthophosphate + Undecaprenyl-diphospho-N-acetylmuramoyl-(N-acetylglucosamine)-L-alanyl-D-isoglutaminyl-L-lysyl-D-alanyl-D-alanine (R05030, EC 6.3.5.13). Catalysed by lipid II isoglutaminyl synthase (glutamine-hydrolysing): SCA_1464; lipid II isoglutaminyl synthase (glutamine-hydrolysing): SCA_1465.
* Undecaprenyl-diphospho-N-acetylmuramoyl-(N-acetylglucosamine)-L-alanyl-D-isoglutaminyl-L-lysyl-D-alanyl-D-alanine <=> Undecaprenyl-diphospho-N-acetylmuramoyl-(N-acetylglucosamine)-L-alanyl-D-isoglutaminyl-L-lysyl-(glycyl)-D-alanyl-D-alanine. Glycyl-tRNA(Gly) + Undecaprenyl-diphospho-N-acetylmuramoyl-(N-acetylglucosamine)-L-alanyl-D-isoglutaminyl-L-lysyl-D-alanyl-D-alanine <=> tRNA(Gly) + Undecaprenyl-diphospho-N-acetylmuramoyl-(N-acetylglucosamine)-L-alanyl-D-isoglutaminyl-L-lysyl-(glycyl)-D-alanyl-D-alanine (R08776, EC 2.3.2.16). Catalysed by peptidoglycan pentaglycine glycine transferase (the first glycine): fmhB (SCA_1750).
* Undecaprenyl-diphospho-N-acetylmuramoyl-(N-acetylglucosamine)-L-alanyl-D-isoglutaminyl-L-lysyl-(glycyl)-D-alanyl-D-alanine <=> Undecaprenyl-diphospho-N-acetylmuramoyl-(N-acetylglucosamine)-L-alanyl-D-isoglutaminyl-L-lysyl-(glycyl)3-D-alanyl-D-alanine. 2 Glycyl-tRNA(Gly) + Undecaprenyl-diphospho-N-acetylmuramoyl-(N-acetylglucosamine)-L-alanyl-D-isoglutaminyl-L-lysyl-(glycyl)-D-alanyl-D-alanine <=> 2 tRNA(Gly) + Undecaprenyl-diphospho-N-acetylmuramoyl-(N-acetylglucosamine)-L-alanyl-D-isoglutaminyl-L-lysyl-(glycyl)3-D-alanyl-D-alanine (R08777, EC 2.3.2.17). Catalysed by peptidoglycan pentaglycine glycine transferase (the second and third glycine): femA (SCA_1019).
* Undecaprenyl-diphospho-N-acetylmuramoyl-(N-acetylglucosamine)-L-alanyl-D-isoglutaminyl-L-lysyl-(glycyl)3-D-alanyl-D-alanine <=> Undecaprenyl-diphospho-N-acetylmuramoyl-(N-acetylglucosamine)-L-alanyl-D-isoglutaminyl-L-lysyl-(glycyl)5-D-alanyl-D-alanine. 2 Glycyl-tRNA(Gly) + Undecaprenyl-diphospho-N-acetylmuramoyl-(N-acetylglucosamine)-L-alanyl-D-isoglutaminyl-L-lysyl-(glycyl)3-D-alanyl-D-alanine <=> 2 tRNA(Gly) + Undecaprenyl-diphospho-N-acetylmuramoyl-(N-acetylglucosamine)-L-alanyl-D-isoglutaminyl-L-lysyl-(glycyl)5-D-alanyl-D-alanine (R08778, EC 2.3.2.18). Catalysed by peptidoglycan pentaglycine glycine transferase (the fourth and fifth glycine): femB (SCA_1020).
* XTP <=> Xanthosine 5'-phosphate. XTP + H2O <=> Xanthosine 5'-phosphate + Diphosphate (R02720, EC 3.6.1.66). Catalysed by XTP/dITP diphosphohydrolase: SCA_0771.
* Pantetheine <=> Pantetheine 4'-phosphate. ATP + Pantetheine <=> ADP + Pantetheine 4'-phosphate (R02971, EC 2.7.1.33). Catalysed by type II pantothenate kinase: SCA_1634.
* 3-Mercaptolactate <=> Mercaptopyruvate. 3-Mercaptolactate + NAD+ <=> Mercaptopyruvate + NADH + H+ (R03104, EC 1.1.1.27). Catalysed by L-lactate dehydrogenase: ldh.
* UDP-N-acetylmuramoyl-L-alanine <=> UDP-N-acetylmuramate. ATP + UDP-N-acetylmuramate + L-Alanine <=> ADP + Orthophosphate + UDP-N-acetylmuramoyl-L-alanine (R03193, EC 6.3.2.8). Catalysed by UDP-N-acetylmuramate--alanine ligase: murC (SCA_1347).
* 4-Trimethylammoniobutanal <=> 4-Trimethylammoniobutanoate. 4-Trimethylammoniobutanal + NAD+ + H2O <=> 4-Trimethylammoniobutanoate + NADH + H+ (R03283, EC 1.2.1.3). Catalysed by aldehyde dehydrogenase (NAD+): SCA_1625, aldA.
* 2',3'-Cyclic AMP <=> 3'-AMP. 2',3'-Cyclic AMP + H2O <=> 3'-AMP (R03537, EC 3.1.4.16). Catalysed by 2',3'-cyclic-nucleotide 2'-phosphodiesterase: SCA_0931.
* 2',3'-Cyclic UMP <=> 3'-UMP. 2',3'-Cyclic UMP + H2O <=> 3'-UMP (R03538, EC 3.1.4.16). Catalysed by 2',3'-cyclic-nucleotide 2'-phosphodiesterase: SCA_0931.
* Carbamate <=> Carbamoyl phosphate. ATP + Carbamate <=> ADP + Carbamoyl phosphate (R01395, EC 2.7.2.2, 6.3.5.5). Catalysed by carbamate kinase: arcC; carbamoyl-phosphate synthase large subunit: pyrAB; carbamoyl-phosphate synthase small subunit: pyrAA.
* D-Allose 6-phosphate <=> D-Allulose 6-phosphate (R09030, EC 5.3.1.6). Catalysed by ribose 5-phosphate isomerase B: SCA_2413.
* L-Selenocysteine <=> L-Alanine + Hydrogen selenide. L-Selenocysteine + Reduced acceptor <=> Hydrogen selenide + L-Alanine + Acceptor (R03599, EC 4.4.1.16). Catalysed by cysteine desulfurase / selenocysteine lyase: csdB (SCA_0460).
* Phylloquinone <=> Phylloquinol. Phylloquinone + NADH + H+ <=> Phylloquinol + NAD+ (R03816, EC 1.6.5.2). Catalysed by NAD(P)H dehydrogenase (quinone): SCA_2425.
* Glutaminyl-tRNA <=> L-Glutamyl-tRNA(Gln). Glutaminyl-tRNA + L-Glutamate + Orthophosphate + ADP <=> L-Glutamyl-tRNA(Gln) + L-Glutamine + ATP + H2O (R03905, EC 6.3.5.7). Catalysed by aspartyl-tRNA(Asn)/glutamyl-tRNA(Gln) amidotransferase subunit A: gatA (SCA_1472); aspartyl-tRNA(Asn)/glutamyl-tRNA(Gln) amidotransferase subunit B: gatB (SCA_1471); aspartyl-tRNA(Asn)/glutamyl-tRNA(Gln) amidotransferase subunit C: gatC (SCA_1473).
* L-Glutamyl-tRNA(Gln) <=> L-Glutamate. ATP + L-Glutamate + tRNA(Gln) <=> AMP + Diphosphate + L-Glutamyl-tRNA(Gln) (R03651, EC 6.1.1.24). Catalysed by nondiscriminating glutamyl-tRNA synthetase: gltX.
* 2',3'-Cyclic CMP <=> 3'-CMP. 2',3'-Cyclic CMP + H2O <=> 3'-CMP (R03929, EC 3.1.4.16). Catalysed by 2',3'-cyclic-nucleotide 2'-phosphodiesterase: SCA_0931.
* 2-Aminoethylphosphonate <=> Phosphonoacetaldehyde. 2-Aminoethylphosphonate + Pyruvate <=> Phosphonoacetaldehyde + L-Alanine (R04152, EC 2.6.1.37). Catalysed by 2-aminoethylphosphonate-pyruvate transaminase: SCA_0878.
* 5-Hydroxyindoleacetaldehyde <=> 5-Hydroxyindoleacetate. 5-Hydroxyindoleacetaldehyde + NAD+ + H2O <=> 5-Hydroxyindoleacetate + H+ + NADH (R04903, EC 1.2.1.3). Catalysed by aldehyde dehydrogenase (NAD+): SCA_1625, aldA.
* 5-Hydroxykynurenamine <=> 5-Hydroxykynurenine. 5-Hydroxykynurenamine + CO2 <=> 5-Hydroxykynurenine (R04909, EC 4.1.1.28). Catalysed by aromatic-L-amino-acid/L-tryptophan decarboxylase: SCA_2446.
* L-Selenocystathionine <=> Selenohomocysteine. L-Selenocystathionine + H2O <=> Selenohomocysteine + Ammonia + Pyruvate (R04941, EC 4.4.1.13). Catalysed by cysteine-S-conjugate beta-lyase: metC.
* Selenohomocysteine <=> L-Selenomethionine. Selenohomocysteine + 5-Methyltetrahydropteroyltri-L-glutamate <=> L-Selenomethionine + Tetrahydropteroyltri-L-glutamate (R09365, EC 2.1.1.13, 2.1.1.14). Catalysed by 5-methyltetrahydropteroyltriglutamate--homocysteine methyltransferase: metE; methionine synthase / methylenetetrahydrofolate reductase (NADH): metH.
* L-Selenomethionine <=> Selenomethionyl-tRNA(Met). ATP + L-Selenomethionine + tRNA(Met) <=> AMP + Diphosphate + Selenomethionyl-tRNA(Met) (R04773, EC 6.1.1.10). Catalysed by methionyl-tRNA synthetase: metS (SCA_0140).
* 2',3'-Cyclic GMP <=> Guanosine 3'-phosphate. 2',3'-Cyclic GMP + H2O <=> Guanosine 3'-phosphate (R05135, EC 3.1.4.16). Catalysed by 2',3'-cyclic-nucleotide 2'-phosphodiesterase: SCA_0931.
* trans-3-Chloroacrylic acid <=> trans-3-Chloroallyl aldehyde. trans-3-Chloroallyl aldehyde + H2O <=> trans-3-Chloroacrylic acid + 2 H+ (R05237, EC 1.2.1.3). Catalysed by aldehyde dehydrogenase (NAD+): SCA_1625, aldA.
* trans-3-Chloroallyl aldehyde <=> trans-3-Chloro-2-propene-1-ol. trans-3-Chloro-2-propene-1-ol + NAD+ <=> trans-3-Chloroallyl aldehyde + NADH + H+ (R05233, EC 1.1.1.1). Catalysed by alcohol dehydrogenase: SCA_2269.
* cis-3-Chloroacrylic acid <=> cis-3-Chloroallyl aldehyde. cis-3-Chloroallyl aldehyde + H2O <=> cis-3-Chloroacrylic acid + 2 H+ (R05238, EC 1.2.1.3). Catalysed by aldehyde dehydrogenase (NAD+): SCA_1625, aldA.
* cis-3-Chloroallyl aldehyde <=> cis-3-Chloro-2-propene-1-ol. cis-3-Chloro-2-propene-1-ol + NAD+ <=> cis-3-Chloroallyl aldehyde + NADH + H+ (R05234, EC 1.1.1.1). Catalysed by alcohol dehydrogenase: SCA_2269.
* Chloroacetic acid <=> Chloroacetaldehyde. Chloroacetaldehyde + NAD+ + H2O <=> Chloroacetic acid + NADH + H+ (R05286, EC 1.2.1.3). Catalysed by aldehyde dehydrogenase (NAD+): SCA_1625, aldA.
* Chloroacetic acid <=> Glycolate. Chloroacetic acid + H2O <=> Glycolate + Hydrochloric acid (R05287, EC 3.8.1.2). Catalysed by 2-haloacid dehalogenase: SCA_2091.
* 4-Chlorocatechol <=> 5-Chloro-2-hydroxymuconic semialdehyde. 4-Chlorocatechol + Oxygen <=> 5-Chloro-2-hydroxymuconic semialdehyde (R05406, EC 1.13.11.2). Catalysed by catechol 2,3-dioxygenase: SCA_0051, SCA_0807, SCA_0808.
* D-Sorbitol <=> Sorbitol 6-phosphate. Protein N(pi)-phospho-L-histidine + D-Sorbitol <=> Protein histidine + Sorbitol 6-phosphate (R05820, EC 2.7.1.198). Catalysed by glucitol/sorbitol PTS system EIIA component: SCA_2322; glucitol/sorbitol PTS system EIIB component: SCA_2321; glucitol/sorbitol PTS system EIIC component: SCA_2320.
* Sorbitol 6-phosphate <=> D-Fructose 6-phosphate. Sorbitol 6-phosphate + NAD+ <=> D-Fructose 6-phosphate + NADH + H+ (R07133, EC 1.1.1.140). Catalysed by sorbitol-6-phosphate 2-dehydrogenase: srlD (SCA_2317).
* L-Allothreonine <=> Glycine. L-Allothreonine <=> Glycine + Acetaldehyde (R06171, EC 4.1.2.48). Catalysed by threonine aldolase: ltaE.
* (R)-Lipoate <=> Lipoyl-AMP. ATP + (R)-Lipoate <=> Diphosphate + Lipoyl-AMP (R07770, EC 6.3.1.20). Catalysed by lipoate---protein ligase: SCA_0644.
* Linamarin <=> Acetone cyanohydrin. Linamarin + H2O <=> Acetone cyanohydrin + beta-D-Glucose (R10040, EC 3.2.1.21). Catalysed by beta-glucosidase: SCA_2341, SCA_2342.
* (S)-2-Aminobutanoate <=> 2-Oxobutanoate. (S)-2-Aminobutanoate + 2-Oxoglutarate <=> 2-Oxobutanoate + L-Glutamate (R10991, EC 2.6.1.42). Catalysed by branched-chain amino acid aminotransferase: ilvE.
* (R)-Lipoate <=> Enzyme N6-(lipoyl)lysine. ATP + (R)-Lipoate + [Lipoyl-carrier protein]-L-lysine <=> Protein N6-(lipoyl)lysine + AMP + Diphosphate (R11143, EC 6.3.1.20). Catalysed by lipoate---protein ligase: SCA_0644.
* Acyl-[acyl-carrier protein] <=> Acyl phosphate. Acyl-[acyl-carrier protein] + Orthophosphate <=> Acyl phosphate + Acyl-carrier protein (R12240, EC 2.3.1.274). Catalysed by phosphate acyltransferase: plsX (SCA_0852).
* (R)-Lipoate <=> Lipoylprotein. ATP + (R)-Lipoate + Glycine cleavage system H <=> Lipoylprotein + AMP + Diphosphate (R12433, EC 6.3.1.20). Catalysed by lipoate---protein ligase: SCA_0644.
* Dihydrolipoate <=> Dihydrolipoyl-AMP. ATP + Dihydrolipoate <=> Dihydrolipoyl-AMP + Diphosphate (R12434). Catalysed by lipoate---protein ligase: SCA_0644.
* Daidzin <=> Daidzein. Daidzin + H2O <=> Daidzein + beta-D-Glucose (R13051, EC 3.2.1.21). Catalysed by beta-glucosidase: SCA_2341, SCA_2342.
* Acyl-[acyl-carrier protein] + Malonyl-[acyl-carrier protein] <=> 3-Oxoacyl-[acyl-carrier protein] + CO2 + Acyl-carrier protein (R02768, EC 2.3.1.179). Catalysed by 3-oxoacyl-[acyl-carrier-protein] synthase II: fab.

## Other genes on the map
* atpB (SCA_1613): ATP synthase A chain [K02108]
* atpF (SCA_1611): ATP synthase B chain [K02109]
* atpE (SCA_1612): putative ATP synthase C chain [K02110]
* atpA'' (SCA_1608): truncated ATP synthase alpha chain (fragment 2) [K02111; EC 7.1.2.2, 7.2.2.1]
* atpD (SCA_1606): ATP synthase beta chain [K02112; EC 7.1.2.2, 7.2.2.1]
* atpH (SCA_1610): putative ATP synthase delta chain [K02113]
* atpE (SCA_1605): ATP synthase epsilon chain [K02114]
* atpG (SCA_1607): ATP synthase gamma chain [K02115]
* nagB (SCA_0227): putative glucosamine-6-phosphate isomerase [K02564; EC 3.5.99.6]
* nagB (SCA_2393): glucosamine-6-phosphate isomerase [K02564; EC 3.5.99.6]
* SCA_0543: putative pyridine nucleotide-disulphide oxidoreductase [K03885; EC 1.6.5.9]
* SCA_0546: putative NADH dehydrogenase [K03885; EC 1.6.5.9]
* SCA_1447: monofunctional glycosyltransferase [K04478; EC 2.4.99.28]
* pbp2 (SCA_1084): penicillin-binding protein 2 [K05366; EC 2.4.99.28, 3.4.16.4]
* pbp4 (SCA_0291): penicillin binding protein 4 [K07258; EC 3.4.16.4]
* pbp4 (SCA_2445): penicillin binding protein 4 [K07258; EC 3.4.16.4]
* SCA_1643: hypothetical protein [K07260; EC 3.4.17.14]
* SCA_0010: putative aminotransferase [K08969; EC 2.6.1.117]
* sgtA (SCA_1336): putative transglycosylase [K12551; EC 2.4.99.28]
* pbpA (SCA_0794): penicillin-binding protein Pbp1 [K12552; EC 3.4.-.-]
* pbpF (SCA_1173): penicillin-binding protein Pbp2b [K12553; EC 3.4.-.-]
* SCA_0351: putative membrane protein [K16937; EC 1.8.5.2]
* aldH (SCA_1490): putative aldehyde dehydrogenase [K25072; EC 1.2.99.10, 1.2.99.-]

## Modules complete in this genome
* Valine/isoleucine biosynthesis, pyruvate => valine / 2-oxobutanoate => isoleucine (M00019)
* Cysteine biosynthesis, serine => cysteine (M00021)
* Shikimate pathway, phosphoenolpyruvate + erythrose-4P => chorismate (M00022)
* Tryptophan biosynthesis, chorismate => tryptophan (M00023)
* Riboflavin biosynthesis, plants and bacteria, GTP => riboflavin/FMN/FAD (M00125)
* C10-C20 isoprenoid biosynthesis, bacteria (M00364)
* De novo purine biosynthesis, PRPP + glutamine => IMP (M00048)
* Adenine ribonucleotide biosynthesis, IMP => ADP,ATP (M00049)
* Guanine ribonucleotide biosynthesis, IMP => GDP,GTP (M00050)
* Pyrimidine ribonucleotide biosynthesis, UMP => UDP/UTP,CDP/CTP (M00052)
* Deoxyribonucleotide biosynthesis, ADP/GDP/CDP/UDP => dATP/dGTP/dCTP/dUTP (M00053)
* beta-Oxidation, acyl-CoA synthesis (M00086)
* C1-unit interconversion, prokaryotes (M00140)
* Formaldehyde assimilation, ribulose monophosphate pathway (M00345)
* Histidine degradation, histidine => N-formiminoglutamate => glutamate (M00045)
* Citrate cycle, first carbon oxidation, oxaloacetate => 2-oxoglutarate (M00010)
* Citrate cycle, second carbon oxidation, 2-oxoglutarate => oxaloacetate (M00011)
* Glycolysis, core module involving three-carbon compounds (M00002)
* Gluconeogenesis, oxaloacetate => fructose-6P (M00003)
* Pentose phosphate pathway (Pentose phosphate cycle) (M00004)
* PRPP biosynthesis, ribose-5P => PRPP (M00005)
* Pentose phosphate pathway, oxidative phase, glucose-6P => ribulose-5P (M00006)
* Glycolysis (Embden-Meyerhof pathway), glucose => pyruvate (M00001)
* NAD biosynthesis, aspartate => quinolinate => NAD (M00115)
* Menaquinone biosynthesis, chorismate (+ polyprenyl-PP) => menaquinol (M00116)
* Pantothenate biosynthesis, valine/L-aspartate => pantothenate (M00119)
* Pentose phosphate pathway, non-oxidative phase, fructose-6P => ribose-5P (M00007)
* Citrate cycle (TCA cycle, Krebs cycle) (M00009)
* Threonine biosynthesis, aspartate => homoserine => threonine (M00018)
* Coenzyme A biosynthesis, pantothenate => CoA (M00120)
* Assimilatory sulfate reduction, sulfate => H2S (M00176)
* UDP-Glc biosynthesis, Glc => UDP-Glc (M00549)
* Betaine biosynthesis, choline => betaine (M00555)
* Glycine cleavage system (M00621)
* Galactose degradation, Leloir pathway, galactose => alpha-D-glucose-1P (M00632)
* Cytochrome aa3-600 menaquinol oxidase (M00416)
* UDP-Gal biosynthesis, Gal => UDP-Gal (M00554)
* Isoleucine biosynthesis, threonine => 2-oxobutanoate => isoleucine (M00570)
* F-type ATPase, prokaryotes and chloroplasts (M00157)
* Phosphate acetyltransferase-acetate kinase pathway, acetyl-CoA => acetate (M00579)
* Pentose phosphate pathway, archaea, fructose-6P => ribose-5P (M00580)
* Leucine biosynthesis, 2-oxoisovalerate => 2-oxoisocaproate (M00432)
* Fatty acid biosynthesis, initiation (M00082)
* Fatty acid biosynthesis, elongation (M00083)
* Pyruvate oxidation, pyruvate => acetyl-CoA (M00307)
* Cysteine biosynthesis, methionine => cysteine (M00609)
* Arginine biosynthesis, ornithine => arginine (M00844)
* Staphyloferrin A biosynthesis, L-ornithine => staphyloferrin A (M00876)
* Lipoic acid biosynthesis, animals and bacteria, octanoyl-ACP => dihydrolipoyl-H => dihydrolipoyl-E2 (M00883)
* Molybdenum cofactor biosynthesis, GTP => molybdenum cofactor (M00880)
* Pyrimidine deoxyribonucleotide biosynthesis, UDP => dTTP (M00938)
* Proline degradation, proline => glutamate (M00970)
* Proline metabolism (M00972)
* Heme biosynthesis, bacteria, glutamyl-tRNA => coproporphyrin III => heme (M00926)
* UDP-GlcNAc biosynthesis, prokaryotes, Fru-6P => UDP-GlcNAc (M00909)
* Pyridoxal phosphate biosynthesis, R5P + glyceraldehyde-3P + glutamine => pyridoxal-P (M00916)
* Thiamine salvage pathway, HMP/HET => TMP (M00899)
* UDP-MurNAc biosynthesis, Fru-6P => UDP-MurNAc (M00995)
* UDP-D-FucNAc4N biosynthesis, UDP-GlcNAc => UDP-D-FucNAc4N (M01037)
* PreQ1 biosynthesis, GTP => 7-Aminomethyl-7-deazaguanine (M00988)

## Related pathways
* Glycolysis / Gluconeogenesis; Citrate cycle (TCA cycle); Pentose phosphate pathway; Pentose and glucuronate interconversions; Fructose and mannose metabolism; Galactose metabolism; Ascorbate and aldarate metabolism; Fatty acid biosynthesis; Fatty acid degradation; Ubiquinone and other terpenoid-quinone biosynthesis; Oxidative phosphorylation; Arginine biosynthesis; Purine metabolism; Pyrimidine metabolism; Alanine, aspartate and glutamate metabolism; Glycine, serine and threonine metabolism; Monobactam biosynthesis; Cysteine and methionine metabolism; Valine, leucine and isoleucine degradation; Valine, leucine and isoleucine biosynthesis; Lysine biosynthesis; Lysine degradation; Arginine and proline metabolism; Histidine metabolism; Tyrosine metabolism; Phenylalanine metabolism; Chlorocyclohexane and chlorobenzene degradation; Benzoate degradation; Tryptophan metabolism; Phenylalanine, tyrosine and tryptophan biosynthesis; Novobiocin biosynthesis; beta-Alanine metabolism; Taurine and hypotaurine metabolism; Phosphonate and phosphinate metabolism; Selenocompound metabolism; Cyanoamino acid metabolism; D-Amino acid metabolism; Glutathione metabolism; Starch and sucrose metabolism; Other glycan degradation; Amino sugar and nucleotide sugar metabolism; Streptomycin biosynthesis; O-Antigen nucleotide sugar biosynthesis; O-Antigen repeat unit biosynthesis; Exopolysaccharide biosynthesis; Peptidoglycan biosynthesis; Teichoic acid biosynthesis; Glycerolipid metabolism; Inositol phosphate metabolism; Glycerophospholipid metabolism; alpha-Linolenic acid metabolism; Pyruvate metabolism; Dioxin degradation; Xylene degradation; Chloroalkane and chloroalkene degradation; Naphthalene degradation; Glyoxylate and dicarboxylate metabolism; Propanoate metabolism; Styrene degradation; Butanoate metabolism; C5-Branched dibasic acid metabolism; One carbon pool by folate; Methane metabolism; Thiamine metabolism; Riboflavin metabolism; Vitamin B6 metabolism; Nicotinate and nicotinamide metabolism; Pantothenate and CoA biosynthesis; Biotin metabolism; Lipoic acid metabolism; Folate biosynthesis; Porphyrin metabolism; Terpenoid backbone biosynthesis; Carotenoid biosynthesis; Pinene, camphor and geraniol degradation; Nitrogen metabolism; Sulfur metabolism; Degradation of flavonoids; Biosynthesis of various other secondary metabolites; Biosynthesis of various plant secondary metabolites
